Peptidoglycan biosynthesis in Dactylococcopsis salina PCC 8305
Subsystem of KBase model GCF_000317615.1, a genome-scale metabolic model of Dactylococcopsis salina PCC 8305. It holds 7 reactions and 8 genes.
The model file names no subsystems; reactions are grouped by the subsystem or pathway that their identifiers have in BiGG, VMH, KEGG or MetaCyc, so a group may be only a fragment of its pathway.

1. Undecaprenyl-diphosphate phosphohydrolase (rxn03901_c0), EC 3.6.1.27
   H2O + Bactoprenyl diphosphate => Phosphate + 2 H+ + Undecaprenylphosphate  (cytosol)
   Genes: DACSA_RS15300

2. UDPMurAc(oyl-L-Ala-D-gamma-Glu-L-Lys-D-Ala-D-Ala):undecaprenyl-phosphate phospho-N-acetylmuramoyl-pentapeptide-transferase (rxn03903_c0), EC 2.7.8.13
   Undecaprenylphosphate + UDPMurAc(oyl-L-Ala-D-gamma-Glu-L-Lys-D-Ala-D-Ala) <=> UMP + MurAc(oyl-L-Ala-D-gamma-Glu-L-Lys-D-Ala-D-Ala)-diphospho- undecaprenol  (cytosol)
   Genes: DACSA_RS11465

3. UDP-N-acetylmuramoyl-L-alanyl-gamma-D-glutamyl-meso-2,6-diaminopimeloyl-D-alanyl-D-alanine:undecaprenyl-phosphate phospho-N-acetylmuramoyl-pentapeptide-transferase (rxn03904_c0), EC 2.7.8.13
   Undecaprenylphosphate + UDP-N-acetylmuramoyl-L-alanyl-D-glutamyl-6-carboxy-L-lysyl-D-alanyl- D-alanine <=> UMP + Undecaprenyl-diphospho-N-acetylmuramoyl-L-alanyl-D-glutamyl-meso-2-6-diaminopimeloyl-D-alanyl-D-alanine  (cytosol)
   Genes: DACSA_RS11465

4. UDP-N-acetyl-D-glucosamine:undecaprenyl-diphospho-N-acetylmuramoyl-L-alanyl-gamma-D-glutamyl-meso-2,6-diaminopimeloyl-D-alanyl-D-alanine 4-beta-N-acetylglucosaminlytransferase (rxn03408_c0), EC 2.4.1.227
   UDP-N-acetylglucosamine + Undecaprenyl-diphospho-N-acetylmuramoyl-L-alanyl-D-glutamyl-meso-2-6-diaminopimeloyl-D-alanyl-D-alanine <=> UDP + Undecaprenyl-diphospho-N-acetylmuramoyl--N-acetylglucosamine-L-ala-D-glu-meso-2-6-diaminopimeloyl-D-ala-D-ala  (cytosol)
   Genes: DACSA_RS05555

5. Undecaprenyl-diphospho-N-acetylmuramoyl-(N-acetylglucosamine)- (rxn03409_c0), EC 6.3.1.2
   ATP + NH3 + Undecaprenyl-diphospho-N-acetylmuramoyl--N-acetylglucosamine-L-ala-D-glu-meso-2-6-diaminopimeloyl-D-ala-D-ala => ADP + Phosphate + H+ + Undecaprenyl-diphospho-N-acetylmuramoyl-(N-acetylglucosamine)-L-alanyl-D-glutaminyl-meso-2,6-diaminopimeloyl-D-alanyl-D-alanine  (cytosol)
   Genes: DACSA_RS17525 and DACSA_RS07685 and DACSA_RS08095 and DACSA_RS07855 and DACSA_RS17490

6. UDP-N-acetyl-D-glucosamine:N-acetyl-alpha-D-muramyl(oyl-L-Ala-gamma-D-Glu-L-Lys-D-Ala-D-Ala)-diphosphoundecaprenol 4-beta-N-acetylglucosaminlytransferase (rxn03933_c0), EC 2.4.1.227
   UDP-N-acetylglucosamine + MurAc(oyl-L-Ala-D-gamma-Glu-L-Lys-D-Ala-D-Ala)-diphospho- undecaprenol <=> UDP + Undecaprenyl-diphospho-N-acetylmuramoyl-(N-acetylglucosamine)-L-alanyl-gamma-D-glutamyl-L-lysyl-D-alanyl-D-alanine  (cytosol)
   Genes: DACSA_RS05555

7. Undecaprenyl-diphospho-N-acetylmuramoyl-(N-acetylglucosamine)-L-alanyl-gamma-D-glutamyl-L-lysyl-D-alanyl-D-alanine:ammonia ligase (ADP-forming) (rxn03407_c0), EC 6.3.5.-
   ATP + NH3 + Undecaprenyl-diphospho-N-acetylmuramoyl-(N-acetylglucosamine)-L-alanyl-gamma-D-glutamyl-L-lysyl-D-alanyl-D-alanine => ADP + Phosphate + H+ + Undecaprenyl-diphospho-N-acetylmuramoyl-(N-acetylglucosamine)-L-alanyl-D-isoglutaminyl-L-lysyl-D-alanyl-D-alanine  (cytosol)
   Genes: DACSA_RS17525 and DACSA_RS07685 and DACSA_RS08095 and DACSA_RS07855 and DACSA_RS17490